AGORA2 Serratia rubidaea NBRC 103169: Nitrogen metabolism
Organism: Serratia rubidaea NBRC 103169
5 reactions and 2 genes.

1. carbamate hydro-lyase, EC 4.2.1.104
   Cyanate + Water → Carbamate  (cytosol)
   Genes: SR2_RS08895

2. carbamate hydro-lyase, EC 4.2.1.104
   Carbamate + 2 proton ⇌ Carbon dioxide + Ammonium  (cytosol)
   Genes: SR2_RS08895

3. Cyanate C-N-lyase
   Cyanate + proton + Bicarbonate ⇌ Carbamate + Carbon dioxide  (cytosol)
   Genes: SR2_RS08895

4. nitric oxide dioxygenase, EC 1.14.12.17
   Nicotinamide adenine dinucleotide - reduced + 2 Nitric oxide + 2 O2 → proton + Nicotinamide adenine dinucleotide + 2 Nitrate  (cytosol)
   Genes: SR2_RS15035

5. nitric oxide dioxygenase, EC 1.14.12.17
   Nicotinamide adenine dinucleotide phosphate - reduced + 2 Nitric oxide + 2 O2 → proton + Nicotinamide adenine dinucleotide phosphate + 2 Nitrate  (cytosol)
   Genes: SR2_RS15035